One subsystem of Generated by homology with MetaCyc database (JunGeng/Microbiota-D3), a genome-scale metabolic model of Fusobacterium mortiferum ATCC 9817: 3 reactions and 3 genes.

1. glutamate 5-kinase;gamma-glutamyl kinase, EC 2.7.2.11
   ATP + L-glutamate -> ADP + gamma-L-glutamyl 5-phosphate  (system)
   Genes: proB
   Rhea 14878; KEGG R00239

2. glutamate-5-semialdehyde dehydrogenase;gamma-glutamyl phosphate reductase, EC 1.2.1.41
   gamma-L-glutamyl 5-phosphate + NADPH + H+ -> L-glutamate-5-semialdehyde + NADP+ + phosphate  (system)
   Genes: C4N19_RS05470
   Rhea 19543; KEGG R03313

3. arginase, EC 3.5.3.1
   L-arginine + H2O <-> L-ornithine + urea  (system)
   Genes: C4N19_RS08265
   Rhea 20572; KEGG R00551

Genes: C4N19_RS05470, proB, C4N19_RS08265

Subsystem: L-Ndelta-acetylornithine biosynthesis